# Triacylglycerol Degradation TG(18:1(9Z)/22:0/18:2(9Z,12Z)) (SMP0012880, PW013743)

Organism: Arabidopsis thaliana
Category: Metabolic

## Summary
In higher plants, the primary seed storage reserve is triacylglycerol rather than carbohydrates. Thus, triacylglycerol degradation is an important pathway from which plants obtain energy for growth. First, triacylglycerol lipase, an enzyme localized to the oil body (storage vacuole) membrane, catalyzes the conversion of a triglyceride into a 1,2-diglyceride. Second, the predicted enzyme diglyceride lipase (coloured orange in the image) is theorized to catalyze the conversion of a 1,2-diglyceride iinto a 2-acylglycerol. Third, a 2-acylglycerol is spontaneously converted into a 1-monoglyceride. Fourth, acylhydrolase catalyzes the conversion of a 1-monoglyceride into glycerol. Fifth, glycerol kinase catalyzes the conversion of glycerol into glycerol 3-phosphate. Sixth, glycerol-3-phosphate dehydrogenase (coloured dark green in the image), localized to the mitochondrial inner membrane, catalyzes the conversion of glycerol 3-phosphate into glycerone phosphate.

## Reactions and transport
1. TG(18:1(9Z)/22:0/18:2(9Z,12Z)) + Water => Linoleic acid + Hydrogen Ion + DG(18:1(9Z)/22:0/0:0); catalysed by triacylglycerol lipase (SDP1); EC 3.1.1.3
2. Water + DG(18:1(9Z)/22:0/0:0) => MG(0:0/22:0/0:0) + Oleic acid + Hydrogen Ion; catalysed by diglyceride lipase (?); EC 3.1.1.34/3.1.1.79
3. MG(0:0/22:0/0:0) => MG(22:0/0:0/0:0); spontaneous
4. Water + MG(22:0/0:0/0:0) => Glycerol + Hydrogen Ion + Behenic acid; catalysed by acylhydrolase (DSEL); EC 3.1.1.23
5. Glycerol + Adenosine triphosphate <=> Adenosine diphosphate + Hydrogen Ion + Glycerol 3-phosphate; catalysed by glycerol kinase (NHO1); EC 2.7.1.30
6. Transport: Glycerol 3-phosphate [Cytosol] => Glycerol 3-phosphate [Mitochondrial Inner Membrane]; transporter: glycerol 3-phosphate transporter (?)
7. Glycerol 3-phosphate + an electron-transfer quinone => Glycerone phosphate + electron-transfer quinol; catalysed by glycerol-3-phosphate dehydrogenase (SDP6); EC 1.1.5.3

## Linked pathways
diacylglycerol and triacylglycerol biosynthesis via TG(18:1(9Z)/22:0/18:2(9Z,12Z))

## Proteins
glycerol kinase (NHO1, Q9M8L4); acylhydrolase (DSEL, O49523); glycerol 3-phosphate transporter (?, Z0Z000); glycerol-3-phosphate dehydrogenase (SDP6, Q9SS48); diglyceride lipase (?, Z0Z000); triacylglycerol lipase (SDP1, Q9LZA6)

## Metabolites
Adenosine diphosphate; Adenosine triphosphate; Behenic acid; DG(18:1(9Z)/22:0/0:0); Glycerol; Glycerol 3-phosphate; Glycerone phosphate; Hydrogen Ion; Linoleic acid; MG(0:0/22:0/0:0); MG(22:0/0:0/0:0); Oleic acid; TG(18:1(9Z)/22:0/18:2(9Z,12Z)); Water; an electron-transfer quinone; electron-transfer quinol

## References
PMID 22303259, PMID 21477884, PMID 14756771, PMID 12586344